blankName (saracardoso/Metabolic_Models): Transport reactions (part 14 of 22)
Organism: Homo sapiens
4034 reactions and 586 genes.

- ceramide pool [cytosol] <-> ceramide pool [endoplasmic reticulum]. MAR00730, encoded by VAPA or CERT1 or VAPB or CSNK1G2 or PPM1L or PRKD1. PMID 10856719. MetaNetX MNXR96644.
- glucosylceramide pool [cytosol] -> glucosylceramide pool [endoplasmic reticulum]. MAR00768, encoded by CERT1. PMID 10856719.
- 5(S)-HETE [cytosol] -> 5(S)-HETE [endoplasmic reticulum]. MAR00966, no gene assigned. Closed in the default model.
- 5-oxo-6-trans-LTB4 [cytosol] <-> 5-oxo-6-trans-LTB4 [endoplasmic reticulum]. MAR01143, no gene assigned.
- 5-oxo-(6E)-12-epi-LTB4 [cytosol] <-> 5-oxo-(6E)-12-epi-LTB4 [endoplasmic reticulum]. MAR01189, no gene assigned.
- 10,11-dihydro-20-trihydroxy-LTB4 [endoplasmic reticulum] -> 10,11-dihydro-20-trihydroxy-LTB4 [cytosol]. MAR01240, no gene assigned. Closed in the default model.
- 20-CoA-20-oxo-LTB4 [cytosol] -> 20-CoA-20-oxo-LTB4 [endoplasmic reticulum]. MAR01252, no gene assigned. Closed in the default model.
- 10,11-dihydro-LTB4-CoA [cytosol] -> 10,11-dihydro-LTB4-CoA [endoplasmic reticulum]. MAR01269, no gene assigned. Closed in the default model.
- 2 H+ [cytosol] + prostaglandin G1 [cytosol] -> H2O [endoplasmic reticulum] + prostaglandin H1 [cytosol]. MAR01392 (EC 1.14.99.1), encoded by PTGS2 or PTGS1. Closed in the default model.
- pregnenolone [cytosol] -> pregnenolone [endoplasmic reticulum]. MAR01937, no gene assigned. Closed in the default model.
- cortisol [cytosol] <-> cortisol [endoplasmic reticulum]. MAR01998, no gene assigned.
- estrone [cytosol] <-> estrone [endoplasmic reticulum]. MAR02039, no gene assigned.
- estrone-2,3-quinone [cytosol] <-> estrone-2,3-quinone [endoplasmic reticulum]. MAR02066, no gene assigned.
- estrone-3,4-quinone [cytosol] <-> estrone-3,4-quinone [endoplasmic reticulum]. MAR02081, no gene assigned.
- 17beta-estradiol-3,4-quinone [cytosol] <-> 17beta-estradiol-3,4-quinone [endoplasmic reticulum]. MAR02092, no gene assigned.
- 17beta-estradiol-2,3-quinone [cytosol] <-> 17beta-estradiol-2,3-quinone [endoplasmic reticulum]. MAR02103, no gene assigned.
- leukotriene B5 [cytosol] <-> leukotriene B5 [endoplasmic reticulum]. MAR02554, no gene assigned.
- 6-phospho-D-gluconate [cytosol] -> 6-phospho-D-gluconate [endoplasmic reticulum]. MAR03953, no gene assigned. Closed in the default model.
- AMP [cytosol] + ATP [endoplasmic reticulum] <-> AMP [endoplasmic reticulum] + ATP [cytosol]. MAR04846, no gene assigned. PMID 14598172, 18406340, 9759482. MetaNetX MNXR96124.
- glucose-6-phosphate [cytosol] <-> glucose-6-phosphate [endoplasmic reticulum]. MAR04856, encoded by GPI or SLC37A4. PMID 11879177, 12062448. KEGG R02739; MetaNetX MNXR99911, MNXR99915.
- ribose-5-phosphate [cytosol] <-> ribose-5-phosphate [endoplasmic reticulum]. MAR04876, no gene assigned. MetaNetX MNXR103411.
- ribulose-5-phosphate [cytosol] <-> ribulose-5-phosphate [endoplasmic reticulum]. MAR04877, no gene assigned. PMID 16756494. MetaNetX MNXR105400.
- H2O [cytosol] <-> H2O [endoplasmic reticulum]. MAR04883, no gene assigned. PMID 3888072, 4684694. Rhea 29670, 29667; MetaNetX MNXR98641.
- O2 [cytosol] -> O2 [endoplasmic reticulum]. MAR04894, no gene assigned. MetaNetX MNXR102090. Closed in the default model.
- ADP [endoplasmic reticulum] + ATP [cytosol] -> ADP [cytosol] + ATP [endoplasmic reticulum]. MAR04906, encoded by NME1-NME2 or NME3 or NME4 or NME5 or NME7 or AK9 or NME6 or NME1 or NME2. PMID 1459, 18406340, 8132483, 14598172. KEGG R00124; MetaNetX MNXR96123.
- CoA [cytosol] <-> CoA [endoplasmic reticulum]. MAR04913, no gene assigned. PMID 14598172. MetaNetX MNXR96815.
- CO2 [cytosol] <-> CO2 [endoplasmic reticulum]. MAR04917, no gene assigned. PMID 3888072, 911815. MetaNetX MNXR96810.
- CMP [cytosol] <-> CMP [endoplasmic reticulum]. MAR04941, no gene assigned. PMID 7325681.
- N-acetyl-D-mannosamine [endoplasmic reticulum] -> N-acetyl-D-mannosamine [extracellular]. MAR05012, no gene assigned. MetaNetX MNXR95277. Closed in the default model.
- apoA1 [cytosol] -> apoA1 [endoplasmic reticulum]. MAR05205, no gene assigned. PMID 12006608. MetaNetX MNXR105391.
- VLDL [endoplasmic reticulum] -> VLDL [extracellular]. MAR05245, no gene assigned. Closed in the default model.
- VLDL -> 10385 TAG-VLDL pool + VLDL remnant in the extracellular. MAR00006 (EC 3.1.1.34, 3.1.1.23), encoded by MGLL or ABHD12 or SDC1 or HSPG2 or ABHD6 or LPL or GPIHBP1. Closed in the default model.
- H2O + TAG-VLDL pool -> 1,2-diacylglycerol-VLDL pool + fatty acid-VLDL pool in the extracellular. MAR00007 (EC 3.1.1.34), encoded by LPL. KEGG R02250. Closed in the default model.
- 1,2-diacylglycerol-VLDL pool + H2O -> 1-acylglycerol-VLDL pool + fatty acid-VLDL pool in the extracellular. MAR00008 (EC 3.1.1.34), encoded by LPL. KEGG R02687. Closed in the default model.
- 1-acylglycerol-VLDL pool [extracellular] -> 1-acylglycerol-VLDL pool [cytosol]. MAR00009, no gene assigned. Closed in the default model.
- TAG-VLDL pool [extracellular] -> TAG-VLDL pool [cytosol]. Triacylglycerol Transport (EC 3.1.6.2), no gene assigned. MetaNetX MNXR104712. Closed in the default model.
- TAG-VLDL pool [cytosol] -> TAG-VLDL pool [extracellular]. Export of Triglyceride, no gene assigned. Closed in the default model.
- TAG-VLDL pool [cytosol] -> TAG-VLDL pool [endoplasmic reticulum]. TAG-VLDL pool transport (Cytosol to Endoplasmic reticulum), no gene assigned. Closed in the default model.
- VLDL remnant [extracellular] -> VLDL remnant [lysosome]. MAR05241, encoded by LDLR.
- H+ [cytosol] + Pi [cytosol] <-> H+ [endoplasmic reticulum] + Pi [endoplasmic reticulum]. MAR05342, encoded by SLC17A7 or SLC17A3. PMID 8691743. Rhea 29942, 29939; MetaNetX MNXR102871.
- PPi [cytosol] <-> PPi [endoplasmic reticulum]. MAR05347, no gene assigned. PMID 3031070, 6253473. MetaNetX MNXR103112.
- CDP-choline [cytosol] -> CDP-choline [endoplasmic reticulum]. MAR05354, no gene assigned. MetaNetX MNXR105436. Closed in the default model.
- glucose-6-phosphate [cytosol] + Pi [endoplasmic reticulum] -> glucose-6-phosphate [endoplasmic reticulum] + Pi [cytosol]. MAR06386, encoded by SLC37A4. PMID 12811562. MetaNetX MNXR99914.
- Na+ [cytosol] + Pi [cytosol] -> Na+ [endoplasmic reticulum] + Pi [endoplasmic reticulum]. MAR06387, no gene assigned. PMID 17466261. MetaNetX MNXR102849. Closed in the default model.
- Pi [endoplasmic reticulum] + PPi [cytosol] -> Pi [cytosol] + PPi [endoplasmic reticulum]. MAR06388, no gene assigned. PMID 8691743. MetaNetX MNXR106329. Closed in the default model.
- alpha-tocotrienol [cytosol] -> alpha-tocotrienol [endoplasmic reticulum]. MAR06425, no gene assigned. Closed in the default model.
- 13-carboxy-alpha-tocotrienol [endoplasmic reticulum] -> 13-carboxy-alpha-tocotrienol [cytosol]. MAR06430, no gene assigned. Closed in the default model.
- 13-carboxy-alpha-tocotrienol [cytosol] -> 13-carboxy-alpha-tocotrienol [mitochondria]. MAR06431, no gene assigned.
- 13-carboxy-gamma-tocotrienol [endoplasmic reticulum] -> 13-carboxy-gamma-tocotrienol [cytosol]. MAR06445, no gene assigned. Closed in the default model.
- 13-carboxy-gamma-tocotrienol [cytosol] -> 13-carboxy-gamma-tocotrienol [mitochondria]. MAR06446, no gene assigned. Closed in the default model.
- gamma-tocopherol [cytosol] -> gamma-tocopherol [endoplasmic reticulum]. MAR06463, no gene assigned. Closed in the default model.
- 13-carboxy-gamma-tocopherol [cytosol] -> 13-carboxy-gamma-tocopherol [endoplasmic reticulum]. MAR06468, no gene assigned. Closed in the default model.
- alpha-tocopherol [cytosol] -> alpha-tocopherol [endoplasmic reticulum]. MAR06475, no gene assigned. Closed in the default model.
- 13-carboxy-alpha-tocopherol [endoplasmic reticulum] -> 13-carboxy-alpha-tocopherol [cytosol]. MAR06480, no gene assigned. Closed in the default model.
- 13-carboxy-alpha-tocopherol [cytosol] -> 13-carboxy-alpha-tocopherol [mitochondria]. MAR06481, no gene assigned.
- dolichyl-phosphate [endoplasmic reticulum] -> dolichyl-phosphate [cytosol]. MAR07257, no gene assigned. MetaNetX MNXR97746.
- dolichol [cytosol] -> dolichol [endoplasmic reticulum]. MAR07262, no gene assigned. MetaNetX MNXR97703. Closed in the default model.
- dolichyl-phosphate-D-mannose [cytosol] -> dolichyl-phosphate-D-mannose [endoplasmic reticulum]. MAR07272, no gene assigned. MetaNetX MNXR97709.
- G00006 [cytosol] -> G00006 [endoplasmic reticulum]. MAR07273, no gene assigned.
- SAM [cytosol] -> SAM [endoplasmic reticulum]. MAR07766, no gene assigned. MetaNetX MNXR95809. Closed in the default model.
- SAH [cytosol] -> SAH [endoplasmic reticulum]. MAR07768, no gene assigned. MetaNetX MNXR95626. Closed in the default model.
- NAD+ [endoplasmic reticulum] -> NAD+ [cytosol]. MAR07772, no gene assigned. MetaNetX MNXR101900. Closed in the default model.
- NADH [cytosol] -> NADH [endoplasmic reticulum]. MAR07776, no gene assigned. MetaNetX MNXR101881. Closed in the default model.
- NADP+ [endoplasmic reticulum] -> NADP+ [cytosol]. MAR07778, no gene assigned. MetaNetX MNXR101896. Closed in the default model.
- NADPH [cytosol] -> NADPH [endoplasmic reticulum]. MAR07780, no gene assigned. MetaNetX MNXR101894. Closed in the default model.
- FADH2 [cytosol] -> FADH2 [endoplasmic reticulum]. MAR07789, no gene assigned. MetaNetX MNXR99212.
- FAD [endoplasmic reticulum] -> FAD [cytosol]. MAR07791, no gene assigned. MetaNetX MNXR99217.
- 11-deoxycortisol [cytosol] <-> 11-deoxycortisol [endoplasmic reticulum]. MAR07929, no gene assigned. MetaNetX MNXR94673.
- 11-deoxycorticosterone [cytosol] -> 11-deoxycorticosterone [endoplasmic reticulum]. MAR07933, no gene assigned. MetaNetX MNXR94674. Closed in the default model.
- pregnenolone sulfate [cytosol] -> pregnenolone sulfate [endoplasmic reticulum]. MAR07947, no gene assigned. Closed in the default model.
- dehydroepiandrosterone [cytosol] -> dehydroepiandrosterone [endoplasmic reticulum]. MAR07953, no gene assigned. MetaNetX MNXR97404. Closed in the default model.
- testosterone [cytosol] -> testosterone [endoplasmic reticulum]. MAR07956, no gene assigned. MetaNetX MNXR104959. Closed in the default model.
- 6beta-hydroxytestosterone [cytosol] -> 6beta-hydroxytestosterone [endoplasmic reticulum]. MAR07960, no gene assigned. MetaNetX MNXR95098. Closed in the default model.
- estrone-glucuronide [cytosol] -> estrone-glucuronide [endoplasmic reticulum]. MAR07963, no gene assigned. MetaNetX MNXR97962. Closed in the default model.
- androsterone-glucuronide [cytosol] <-> androsterone-glucuronide [endoplasmic reticulum]. MAR07966, no gene assigned. MetaNetX MNXR95837.
- estradiol-17beta [cytosol] <-> estradiol-17beta [endoplasmic reticulum]. MAR07969, no gene assigned. MetaNetX MNXR97957.
- etiocholan-3alpha-ol-17-one 3-glucuronide [cytosol] <-> etiocholan-3alpha-ol-17-one 3-glucuronide [endoplasmic reticulum]. MAR07981, no gene assigned. MetaNetX MNXR95624.
- estriol [cytosol] <-> estriol [endoplasmic reticulum]. MAR07983, no gene assigned. MetaNetX MNXR97960.
- 16-glucuronide-estriol [cytosol] -> 16-glucuronide-estriol [endoplasmic reticulum]. MAR07985, no gene assigned. MetaNetX MNXR97959. Closed in the default model.
- 5-alpha-dihydrotestosterone [cytosol] -> 5-alpha-dihydrotestosterone [endoplasmic reticulum]. MAR07988, no gene assigned. MetaNetX MNXR95060. Closed in the default model.
- 5alpha-dihydrotestosterone-glucuronide [cytosol] -> 5alpha-dihydrotestosterone-glucuronide [endoplasmic reticulum]. MAR07989, no gene assigned. MetaNetX MNXR95057. Closed in the default model.
- N6,N6,N6-trimethyl-L-lysine [endoplasmic reticulum] -> N6,N6,N6-trimethyl-L-lysine [cytosol]. MAR08030, no gene assigned. MetaNetX MNXR104900.
- N6,N6,N6-trimethyl-L-lysine [cytosol] <-> N6,N6,N6-trimethyl-L-lysine [extracellular]. Transport of N6, N6, N6-Trimethyl-L-Lysine, Diffusion, no gene assigned.
- ebastine [cytosol] -> ebastine [endoplasmic reticulum]. MAR08058, no gene assigned. MetaNetX MNXR96687. Closed in the default model.
- hydroxylated-ebastine [cytosol] -> hydroxylated-ebastine [endoplasmic reticulum]. MAR08060, no gene assigned. MetaNetX MNXR97870. Closed in the default model.
- sphingosine-1-phosphate [cytosol] <-> sphingosine-1-phosphate [endoplasmic reticulum]. MAR08234, no gene assigned. MetaNetX MNXR104490.
- sphingosine [cytosol] <-> sphingosine [endoplasmic reticulum]. MAR08236, no gene assigned. MetaNetX MNXR104484.
- sphinganine-1-phosphate [cytosol] <-> sphinganine-1-phosphate [endoplasmic reticulum]. MAR08239, no gene assigned. MetaNetX MNXR104482.
- L-gulono-1,4-lactone [cytosol] -> L-gulono-1,4-lactone [endoplasmic reticulum]. MAR08347, no gene assigned. MetaNetX MNXR100470.
- D-glucurono-6,3-lactone [cytosol] <-> D-glucurono-6,3-lactone [endoplasmic reticulum]. MAR08350, no gene assigned. MetaNetX MNXR100149.
- L-gulonate [endoplasmic reticulum] -> L-gulonate [cytosol]. MAR08351, no gene assigned. MetaNetX MNXR100474.
- acetaldehyde [cytosol] -> acetaldehyde [endoplasmic reticulum]. MAR08358, no gene assigned. MetaNetX MNXR95212. Closed in the default model.
- glucosaminyl-acylphosphatidylinositol [cytosol] -> glucosaminyl-acylphosphatidylinositol [endoplasmic reticulum]. MAR08382, no gene assigned. MetaNetX MNXR99926.
- androsterone [cytosol] <-> androsterone [endoplasmic reticulum]. MAR08594, no gene assigned. MetaNetX MNXR95838.
- retinoyl-glucuronide [endoplasmic reticulum] -> retinoyl-glucuronide [cytosol]. MAR08715, no gene assigned. MetaNetX MNXR104009.
- retinoyl-glucuronide [cytosol] -> retinoyl-glucuronide [extracellular]. MAR08714, no gene assigned. MetaNetX MNXR104009.
- 13-cis-retinoate [cytosol] -> 13-cis-retinoate [endoplasmic reticulum]. MAR08716, no gene assigned. MetaNetX MNXR103427.
- 13-cis-retinoyl-glucuronide [endoplasmic reticulum] -> 13-cis-retinoyl-glucuronide [cytosol]. MAR08719, no gene assigned. MetaNetX MNXR104010. Closed in the default model.
- 13-cis-retinoyl-glucuronide [cytosol] -> 13-cis-retinoyl-glucuronide [extracellular]. MAR08718, no gene assigned. MetaNetX MNXR104010.
- testosterone glucuronide [cytosol] -> testosterone glucuronide [endoplasmic reticulum]. MAR08851, no gene assigned. MetaNetX MNXR104956. Closed in the default model.
- thromboxane A2 [cytosol] <-> thromboxane A2 [endoplasmic reticulum]. MAR08855, no gene assigned. MetaNetX MNXR104980.
- 4-hydroxy-17beta-estradiol [cytosol] -> 4-hydroxy-17beta-estradiol [endoplasmic reticulum]. MAR08906, no gene assigned. MetaNetX MNXR100610. Closed in the default model.
- mannose [endoplasmic reticulum] -> mannose [cytosol]. MAR08919, no gene assigned. MetaNetX MNXR101402. Closed in the default model.
- 1,2-diacylglycerol-LD-PE pool [endoplasmic reticulum] -> 1,2-diacylglycerol-LD-PE pool [cytosol]. MAR09625, no gene assigned.
- sulfate [endoplasmic reticulum] -> sulfate [cytosol]. MAR09626, no gene assigned. Rhea 34986, 34983. Closed in the default model.
- LacCer pool [endoplasmic reticulum] <-> LacCer pool [cytosol]. MAR09627, no gene assigned.
- LacCer pool [cytosol] <-> LacCer pool [extracellular]. MAR09640, no gene assigned.
- LacCer pool [cytosol] <-> LacCer pool [lysosome]. MAR08202, no gene assigned. MetaNetX MNXR99978.
- LacCer pool [cytosol] <-> LacCer pool [Golgi apparatus]. MAR08145, no gene assigned. MetaNetX MNXR99976.
- GSSG [endoplasmic reticulum] <-> GSSG [cytosol]. MAR09628, no gene assigned.
- ATP [cytosol] + GSSG [cytosol] + H2O [cytosol] -> ADP [cytosol] + GSSG [extracellular] + H+ [cytosol] + Pi [cytosol]. Oxidized Glutathione Irreversible Active Transport (Rbc), no gene assigned. PMID 21749716. MetaNetX MNXR100444. Closed in the default model.
- gpi_sig [endoplasmic reticulum] <-> gpi_sig [cytosol]. MAR09629, no gene assigned.
- gpi_sig [cytosol] <-> gpi_sig [extracellular]. MAR09635, no gene assigned.
- m3gacpail_prot heparan sulfate [endoplasmic reticulum] <-> m3gacpail_prot heparan sulfate [cytosol]. MAR09630, no gene assigned.
- m3gacpail_prot heparan sulfate [cytosol] <-> m3gacpail_prot heparan sulfate [extracellular]. MAR09658, no gene assigned.
- mem2emgacpail_prot heparan sulfate [endoplasmic reticulum] <-> mem2emgacpail_prot heparan sulfate [cytosol]. MAR09631, no gene assigned.
- mem2emgacpail_prot heparan sulfate [cytosol] <-> mem2emgacpail_prot heparan sulfate [extracellular]. MAR09663, no gene assigned.
- dem2emgacpail_prot heparan sulfate [endoplasmic reticulum] <-> dem2emgacpail_prot heparan sulfate [cytosol]. MAR09632, no gene assigned.
- dem2emgacpail_prot heparan sulfate [cytosol] <-> dem2emgacpail_prot heparan sulfate [extracellular]. MAR09654, no gene assigned.
- dgpi_prot heparan sulfate [endoplasmic reticulum] <-> dgpi_prot heparan sulfate [cytosol]. MAR09633, no gene assigned.
- dgpi_prot heparan sulfate [cytosol] <-> dgpi_prot heparan sulfate [extracellular]. MAR09653, no gene assigned.
- ethanolamine-phosphate [endoplasmic reticulum] <-> ethanolamine-phosphate [cytosol]. MAR09634, no gene assigned.
- ethanolamine-phosphate [extracellular] <-> ethanolamine-phosphate [cytosol]. Transport of Ethanolamine Phosphate, no gene assigned.
- deoxycholoyl-CoA [endoplasmic reticulum] -> deoxycholoyl-CoA [cytosol]. MAR09716, no gene assigned. Closed in the default model.
- phosphatidate-LD-PC pool [endoplasmic reticulum] -> phosphatidate-LD-PC pool [cytosol]. MAR09724, no gene assigned. Closed in the default model.
- glycophosphatidylinositol-(GPI)-anchored-protein-precursor [endoplasmic reticulum] <-> glycophosphatidylinositol-(GPI)-anchored-protein-precursor [cytosol]. MAR09732, no gene assigned.
- glycophosphatidylinositol-(GPI)-anchored-protein-precursor [cytosol] <-> glycophosphatidylinositol-(GPI)-anchored-protein-precursor [extracellular]. MAR09731, no gene assigned.
- 10-formyl-THF [cytosol] -> 10-formyl-THF [mitochondria]. 10-Formyltetrahydrofolate Mitochondrial Transport via Diffusion, no gene assigned. PMID 11375437. MetaNetX MNXR94672. Closed in the default model.
- 5-hydroxy-L-tryptophan [cytosol] + ATP [cytosol] + H2O [cytosol] -> 5-hydroxy-L-tryptophan [extracellular] + ADP [cytosol] + H+ [cytosol] + Pi [cytosol]. 5-Hydroxy-L-Tryptophan Secretion via Secretory Vesicle (ATP Driven) (EC 1.13.11.52), encoded by SLC18A1 or SLC18A2. PMID 12827358, 15383652. MetaNetX MNXR95084. Closed in the default model.
- provitamin D3 [endoplasmic reticulum] -> provitamin D3 [cytosol]. Cholesterol Precursor Intracellular Transport, no gene assigned. MetaNetX MNXR95108. Closed in the default model.
- ATP [cytosol] + H2O [cytosol] + provitamin D3 [cytosol] -> ADP [cytosol] + H+ [cytosol] + Pi [cytosol] + provitamin D3 [extracellular]. Transport of Cholesta-5, 7-Dien-3Beta-Ol, Active Transport (EC 3.1.1.4), no gene assigned. Closed in the default model.
- provitamin D3 [cytosol] <-> provitamin D3 [extracellular]. Transport of Cholesta-5, 7-Dien-3Beta-Ol, Diffusion (EC 3.1.1.4), no gene assigned.
- acetyl-CoA [cytosol] -> acetyl-CoA [endoplasmic reticulum]. Acetyl Coenzyme A Transport, encoded by SLC33A1. MetaNetX MNXR95223. Closed in the default model.
- (7Z,10Z,13Z,16Z)-docosatetraenoyl-CoA [cytosol] <-> (7Z,10Z,13Z,16Z)-docosatetraenoyl-CoA [peroxisome]. Fatty Acid Intracellular Transport, no gene assigned. MetaNetX MNXR95485.
- adrenaline [cytosol] + ATP [cytosol] + H2O [cytosol] -> ADP [cytosol] + adrenaline [extracellular] + H+ [cytosol] + Pi [cytosol]. Adrenaline Secretion via Secretory Vesicle (ATP Driven), encoded by SLC18A1 or SLC18A2. PMID 12827358, 15383652. MetaNetX MNXR95488. Closed in the default model.
- ATP [cytosol] + H2O [cytosol] -> ADP [cytosol] + H+ [lysosome] + Pi [cytosol]. V-Type ATPase, H+ Transporting, Lysosomal (EC 3.6.3.14), encoded by ((ATP6V0A4 and ATP6V0E1 and ATP6V0B and ATP6V0D2 and ATP6V0C) or (ATP6V0E1 and ATP6V0B and ATP6V0D2 and ATP6V0A2 and ATP6V0C) or (ATP6V0A4 and ATP6V0E1 and ATP6V0B and ATP6V0D1 and ATP6V0C) or (ATP6V0A1 and ATP6V0E1 and ATP6V0B and ATP6V0D2 and ATP6V0C) or (ATP6V0A1 and ATP6V0E1 and ATP6V0B and ATP6V0D1 and ATP6V0C) or (TCIRG1 and ATP6V0E1 and ATP6V0B and ATP6V0D1 and ATP6V0C) or (ATP6V0E1 and ATP6V0B and ATP6V0D1 and ATP6V0A2 and ATP6V0C) or (TCIRG1 and ATP6V0E1 and ATP6V0B and ATP6V0D2 and ATP6V0C)) and ((ATP6V1H and ATP6V1D and ATP6V1A and ATP6V1F and ATP6V1G1 and ATP6V1B2 and ATP6V1C1 and ATP6V1E2) or (ATP6V1H and ATP6V1D and ATP6V1A and ATP6V1B1 and ATP6V1F and ATP6V1G1 and ATP6V1C1 and ATP6V1E2) or (ATP6V1H and ATP6V1D and ATP6V1A and ATP6V1F and ATP6V1G1 and ATP6V1C2 and ATP6V1B2 and ATP6V1E2) or (ATP6V1H and ATP6V1D and ATP6V1A and ATP6V1F and ATP6V1E1 and ATP6V1G1 and ATP6V1B2 and ATP6V1C1) or (ATP6V1H and ATP6V1D and ATP6V1A and ATP6V1B1 and ATP6V1F and ATP6V1E1 and ATP6V1G1 and ATP6V1C1) or (ATP6V1H and ATP6V1D and ATP6V1A and ATP6V1F and ATP6V1B2 and ATP6V1C1 and ATP6V1G2 and ATP6V1E2) or (ATP6V1H and ATP6V1D and ATP6V1A and ATP6V1F and ATP6V1C2 and ATP6V1B2 and ATP6V1G2 and ATP6V1E2) or (ATP6V1H and ATP6V1D and ATP6V1A and ATP6V1F and ATP6V1E1 and ATP6V1B2 and ATP6V1C1 and ATP6V1G2) or (ATP6V1H and ATP6V1D and ATP6V1A and ATP6V1B1 and ATP6V1F and ATP6V1E1 and ATP6V1G3 and ATP6V1C1) or (ATP6V1H and ATP6V1D and ATP6V1A and ATP6V1F and ATP6V1C2 and ATP6V1B2 and ATP6V1G3 and ATP6V1E2) or (ATP6V1H and ATP6V1D and ATP6V1A and ATP6V1B1 and ATP6V1F and ATP6V1E1 and ATP6V1C2 and ATP6V1G2) or (ATP6V1H and ATP6V1D and ATP6V1A and ATP6V1B1 and ATP6V1F and ATP6V1C2 and ATP6V1G2 and ATP6V1E2) or (ATP6V1H and ATP6V1D and ATP6V1A and ATP6V1B1 and ATP6V1F and ATP6V1E1 and ATP6V1C1 and ATP6V1G2) or (ATP6V1H and ATP6V1D and ATP6V1A and ATP6V1F and ATP6V1B2 and ATP6V1G3 and ATP6V1C1 and ATP6V1E2) or (ATP6V1H and ATP6V1D and ATP6V1A and ATP6V1F and ATP6V1E1 and ATP6V1B2 and ATP6V1G3 and ATP6V1C1) or (ATP6V1H and ATP6V1D and ATP6V1A and ATP6V1B1 and ATP6V1F and ATP6V1C1 and ATP6V1G2 and ATP6V1E2) or (ATP6V1H and ATP6V1D and ATP6V1A and ATP6V1B1 and ATP6V1F and ATP6V1G3 and ATP6V1C1 and ATP6V1E2) or (ATP6V1H and ATP6V1D and ATP6V1A and ATP6V1F and ATP6V1E1 and ATP6V1C2 and ATP6V1B2 and ATP6V1G3) or (ATP6V1H and ATP6V1D and ATP6V1A and ATP6V1F and ATP6V1E1 and ATP6V1C2 and ATP6V1B2 and ATP6V1G2) or (ATP6V1H and ATP6V1D and ATP6V1A and ATP6V1B1 and ATP6V1F and ATP6V1E1 and ATP6V1C2 and ATP6V1G3) or (ATP6V1H and ATP6V1D and ATP6V1A and ATP6V1B1 and ATP6V1F and ATP6V1C2 and ATP6V1G3 and ATP6V1E2) or (ATP6V1H and ATP6V1D and ATP6V1A and ATP6V1B1 and ATP6V1F and ATP6V1G1 and ATP6V1C2 and ATP6V1E2) or (ATP6V1H and ATP6V1D and ATP6V1A and ATP6V1B1 and ATP6V1F and ATP6V1E1 and ATP6V1G1 and ATP6V1C2) or (ATP6V1H and ATP6V1D and ATP6V1A and ATP6V1F and ATP6V1E1 and ATP6V1G1 and ATP6V1C2 and ATP6V1B2)). PMID 10224039, 12628346. Rhea 13066, 13065; MetaNetX MNXR96136.
- benzoate [extracellular] <-> benzoate [cytosol]. Benzoate Transport (Diffusion) (EC 3.5.1.6), no gene assigned. Rhea 32814, 32811; MetaNetX MNXR96370.
- benzoate [cytosol] -> benzoate [endoplasmic reticulum]. Benzene Transporter, Endoplasmic Reticulum, no gene assigned. Rhea 32814, 32811; MetaNetX MNXR96370. Closed in the default model.
- benzoate [cytosol] <-> benzoate [mitochondria]. Intracellular Transport of Benzoate, no gene assigned. Rhea 32814, 32811.
- CDP-diacylglycerol-LD-PI pool [cytosol] -> CDP-diacylglycerol-LD-PI pool [mitochondria]. Intracellular Transport (EC 1.1.1.197), no gene assigned. MetaNetX MNXR96550. Closed in the default model.
- (7Z,10Z,13Z,16Z,19Z)-docosapentaenoyl-CoA [cytosol] <-> (7Z,10Z,13Z,16Z,19Z)-docosapentaenoyl-CoA [peroxisome]. Fatty Acid Intracellular Transport, no gene assigned. MetaNetX MNXR96770.
- ceramide-1P pool [cytosol] -> ceramide-1P pool [extracellular]. Crmp Hs Transport (EC 2.7.7.15), no gene assigned. PMID 15585321. MetaNetX MNXR96892. Closed in the default model.
- 4,8-dimethylnonanoylcarnitine [peroxisome] <-> 4,8-dimethylnonanoylcarnitine [mitochondria]. Carnitine Transport Peroxisome to Mitochondria, no gene assigned. PMID 12814641, 15464416. MetaNetX MNXR96433.
- glycochenodeoxycholate [peroxisome] <-> glycochenodeoxycholate [cytosol]. Bile Acid Intracellular Transport (EC 1.14.19.1), no gene assigned. MetaNetX MNXR97264.
- glycochenodeoxycholate [cytosol] + lepidimoide [cytosol] -> glycochenodeoxycholate [extracellular] + lepidimoide [extracellular]. MAR01859, no gene assigned. MetaNetX MNXR105430. Closed in the default model.
- glycochenodeoxycholate [extracellular] <-> glycochenodeoxycholate [cytosol]. Bile Acid Intracellular Transport (EC 1.14.19.1), no gene assigned. MetaNetX MNXR97264.
- dihydrofolate [cytosol] -> dihydrofolate [mitochondria]. Dihydrofolate Reversible Mitochondrial Transport (EC 2.8.2.2), no gene assigned. PMID 11375437. MetaNetX MNXR97404. Closed in the default model.
- farnesyl-PP [peroxisome] -> farnesyl-PP [cytosol]. Lipid, Flip-Flop Intracellular Transport (EC 6.3.2.17), no gene assigned. PMID 12840657. MetaNetX MNXR99646. Closed in the default model.
- farnesyl-PP [cytosol] <-> farnesyl-PP [endoplasmic reticulum]. Transport of Farnesyl Diphosphate into the Endoplasmic Reticulum, no gene assigned. MetaNetX MNXR99646.
- farnesyl-PP [peroxisome] <-> farnesyl-PP [endoplasmic reticulum]. Lipid, Flip-Flop Intracellular Transport (EC 6.3.2.17), no gene assigned. PMID 12121718, 12840657, 14713247. MetaNetX MNXR99646.
- Ley Glycolipid [extracellular] -> Ley Glycolipid [cytosol]. Blood Group Intracellular Transport, no gene assigned. MetaNetX MNXR99686. Closed in the default model.
- Ley Glycolipid [Golgi apparatus] -> Ley Glycolipid [cytosol]. Blood Group Intracellular Transport, no gene assigned. MetaNetX MNXR99686. Closed in the default model.
- Leb Glycolipid [extracellular] -> Leb Glycolipid [cytosol]. Blood Group Intracellular Transport, no gene assigned. MetaNetX MNXR99694. Closed in the default model.
- Leb Glycolipid [Golgi apparatus] -> Leb Glycolipid [cytosol]. Blood Group Intracellular Transport (EC 3.2.1.51), no gene assigned. MetaNetX MNXR99694. Closed in the default model.
- Galactosyl Glucosyl Ceramide [cytosol] <-> Galactosyl Glucosyl Ceramide [Golgi apparatus]. Transport of Galactosyl Glucosyl Ceramide (EC 3.2.1.23), no gene assigned. MetaNetX MNXR99974.
- Galactosyl Glucosyl Ceramide [cytosol] <-> Galactosyl Glucosyl Ceramide [lysosome]. Transport of Galactosyl Glucosyl Ceramide (EC 3.2.1.23), no gene assigned. MetaNetX MNXR99974.
- glycocholate [peroxisome] -> glycocholate [cytosol]. Bile Acid Intracellular Transport, no gene assigned. MetaNetX MNXR100073. Closed in the default model.
- glycocholate [cytosol] + lepidimoide [cytosol] -> glycocholate [extracellular] + lepidimoide [extracellular]. MAR01852, encoded by SLC10A1. PMID 15975683. MetaNetX MNXR105413. Closed in the default model.
- glycocholate [extracellular] + HCO3- [cytosol] -> glycocholate [cytosol] + HCO3- [extracellular]. MAR08879, encoded by SLCO1A2 or SLCO1B3 or SLCO1B1. MetaNetX MNXR100072. Closed in the default model.
- glycocholate [extracellular] -> glycocholate [cytosol]. Bile Acid Intracellular Transport (EC 2.4.1.88), no gene assigned. MetaNetX MNXR100073. Closed in the default model.
- GDP [cytosol] -> GDP [Golgi apparatus]. Transport of Guanosine-5'-Diphosphate (EC 2.1.2.10), no gene assigned. MetaNetX MNXR100096. Closed in the default model.
- (S)-Glycerate [cytosol] -> (S)-Glycerate [extracellular]. Secretion of L-Glycerate (EC 1.2.3.5), no gene assigned. PMID 9604805. MetaNetX MNXR100342.
- (2E)-hexadecenoyl-CoA [cytosol] <-> (2E)-hexadecenoyl-CoA [peroxisome]. Transport of Trans-Hexadec-2-Enoyl Coenzyme A, no gene assigned. MetaNetX MNXR100584.
- ATP [cytosol] + H2O [cytosol] + K+ [extracellular] -> ADP [cytosol] + H+ [extracellular] + K+ [cytosol] + Pi [cytosol]. H+/K+ Gastric/Non-Gastric P-ATPase And ABC ATPase (EC 3.6.3.10), encoded by ATP4A and ATP4B. PMID 2160952, 7900835. MetaNetX MNXR100657. Closed in the default model.
- HMG-CoA [cytosol] <-> HMG-CoA [peroxisome]. Hydroxymethylglutaryl Coenzyme A Reversible Peroxisomal Transport, no gene assigned. PMID 14713247. MetaNetX MNXR100661.
- H+ [cytosol] -> H+ [endoplasmic reticulum]. H Transporter, Endoplasmic Reticulum, no gene assigned. Rhea 34982, 34979; MetaNetX MNXR100765. Closed in the default model.
- H+ [cytosol] -> H+ [peroxisome]. H Transporter, Peroxisome, no gene assigned. Rhea 34982, 34979; MetaNetX MNXR100765. Closed in the default model.
- lactose [Golgi apparatus] -> lactose [extracellular]. Lactose Transport from Golgi to Extracellular (Via Vesicle) (EC 1.14.13.9), no gene assigned. MetaNetX MNXR101027. Closed in the default model.
- ATP [cytosol] + H2O [cytosol] + lipoic acid [extracellular] + Na+ [extracellular] -> ADP [cytosol] + H+ [cytosol] + lipoic acid [cytosol] + Na+ [cytosol] + Pi [cytosol]. Transport of Lipoate  via Sodium Symport, encoded by SLC5A6. PMID 10329687, 10334869, 12646417, 15561972, 9516450. MetaNetX MNXR101093.
- 2-lysolecithin pool [extracellular] <-> 2-lysolecithin pool [cytosol]. Lysophosphatidylcholine Transport, no gene assigned. PMID 9430701. MetaNetX MNXR101130.
- 1-acylglycerol-3P pool [extracellular] <-> 1-acylglycerol-3P pool [cytosol]. Monoacylglycerol 2 Transport (EC 1.2.1.5), no gene assigned. PMID 10344773. MetaNetX MNXR101333.
- Na+ [extracellular] -> Na+ [cytosol]. Sodium Transport (Uniport), encoded by SLC5A1 or SLC5A5 or SLC5A3. PMID 10893432, 11024018, 11034615, 12679487, 12748858, 1372904, 15546855, 2490366, 7537337, 7789985, 8063771, 8559252, 8806637, 9341168. MetaNetX MNXR101804. Closed in the default model.
- Na+ [cytosol] + NH4+ [extracellular] -> Na+ [extracellular] + NH4+ [cytosol]. Sodium/Ammonium Proton Antiporter, encoded by SLC9A3 or SLC9A1 or SLC9A2. PMID 10444453, 12845533, 2536298, 2581505, 7631746, 8199403, 8595899. MetaNetX MNXR101916. Closed in the default model.
- H+ [extracellular] + NH4+ [cytosol] -> H+ [cytosol] + NH4+ [extracellular]. Transport of Ammonium ion via Proton Antiport (EC 2.7.4.6), encoded by RHAG or RHBG. PMID 10444453, 11024028, 12920597, 1417776, 14966114, 15284342, 8595899. MetaNetX MNXR101951. Closed in the default model.
- octanoyl-CoA [cytosol] <-> octanoyl-CoA [peroxisome]. Fatty Acid Intracellular Transport, no gene assigned. MetaNetX MNXR102138.
- oxalate [peroxisome] -> oxalate [cytosol]. Oxalate Transport Out of Peroxisome (EC 4.1.1.23), no gene assigned. PMID 15240345. MetaNetX MNXR102238. Closed in the default model.
- phosphatidate-LD-TAG pool [cytosol] -> phosphatidate-LD-TAG pool [nucleus]. Phosphatidate Transport, Nuclear, no gene assigned. MetaNetX MNXR102388. Closed in the default model.
- ATP [cytosol] + H2O [cytosol] + PC-LD pool [mitochondria] -> ADP [cytosol] + H+ [cytosol] + PC-LD pool [cytosol] + Pi [cytosol]. Phosphatidylcholine Flippase (EC 3.6.3.1), encoded by ATP10A. PMID 10856717, 11353404. MetaNetX MNXR102401. Closed in the default model.
- ATP [cytosol] + H2O [cytosol] + PC-LD pool [cytosol] -> ADP [cytosol] + H+ [cytosol] + PC-LD pool [extracellular] + Pi [cytosol]. MAR00476, encoded by ABCB4 or ABCA1. PMID 16858612. MetaNetX MNXR102419.
- PC-LD pool [cytosol] <-> PC-LD pool [Golgi apparatus]. MAR00734, no gene assigned.
- PC-LD pool [cytosol] -> PC-LD pool [extracellular]. Transport of Phosphatidylcholine, no gene assigned. MetaNetX MNXR102406. Closed in the default model.
- PC-LD pool [cytosol] -> PC-LD pool [nucleus]. Phosphatidylcholine Scramblase, no gene assigned. Closed in the default model.
- Phytanate [extracellular] <-> Phytanate [cytosol]. Fatty Acid Transport via Diffusion (EC 1.14.99.1), no gene assigned. MetaNetX MNXR102660.
- Pi [endoplasmic reticulum] <-> Pi [cytosol]. Phosphate Transport, Endoplasmic Reticulum, encoded by SLC37A4. PMID 11879177. Rhea 32826, 32823; MetaNetX MNXR102871.
- Pi [cytosol] -> Pi [peroxisome]. Phosphate Transporter, Peroxisome (EC 2.4.1.198), no gene assigned. Rhea 32826, 32823; MetaNetX MNXR102871. Closed in the default model.
- 2(S)-pristanal [peroxisome] <-> 2(S)-pristanal [cytosol]. Transport of Pristanal, Peroxisomal, no gene assigned. MetaNetX MNXR103182.
- pristanic acid [peroxisome] <-> pristanic acid [cytosol]. Transport of Pristanic Acid, Peroxisomal (EC 1.13.11.27), no gene assigned. MetaNetX MNXR103185.
- ATP [cytosol] + H2O [cytosol] + pristanic acid [cytosol] -> ADP [cytosol] + H+ [cytosol] + Pi [cytosol] + pristanic acid [extracellular]. Transport (ATP-Dependent) into Extracellular Space, no gene assigned. PMID 9831619, 5555776, 23104810.
- retinyl-ester [cytosol] -> retinyl-ester [extracellular]. Fatty Acid Retinol Efflux, no gene assigned. PMID 1503811. MetaNetX MNXR103996.
- Fatty Acid 9-Cis-Retinol [cytosol] -> Fatty Acid 9-Cis-Retinol [extracellular]. Fatty Acid Retinol Efflux (9-Cis), no gene assigned. PMID 1503811. MetaNetX MNXR103997. Closed in the default model.
- Protein-Linked Serine Or Threonine Residue (O-Glycosylation Site) [Golgi apparatus] <-> Protein-Linked Serine Or Threonine Residue (O-Glycosylation Site) [lysosome]. Ser/Thr Transport (from Golgi to Lysosome), no gene assigned. PMID 10811962, 11161786. MetaNetX MNXR104656.
- taurocholate [peroxisome] -> taurocholate [cytosol]. Bile Acid Intracellular Transport (EC 3.2.1.26), no gene assigned. MetaNetX MNXR104745. Closed in the default model.
- taurochenodeoxycholate [peroxisome] -> taurochenodeoxycholate [cytosol]. Bile Acid Intracellular Transport, no gene assigned. MetaNetX MNXR104750. Closed in the default model.
- 2 H2O [mitochondria] + thiamin-PP [cytosol] -> 2 H2O [cytosol] + thiamin-PP [mitochondria]. Thiamine Diphosphate Transport in via Anion Antiport, Mitochondria, no gene assigned. PMID 12014993. MetaNetX MNXR104824.
- 3 H2O [extracellular] + thiamin-PPP [cytosol] -> 3 H2O [cytosol] + thiamin-PPP [extracellular]. Thiamine Triphosphate Transport in via Anion Antiport, encoded by SLC19A1. PMID 10542220, 14770311. MetaNetX MNXR104826. Closed in the default model.
- (5Z,8Z,11Z,14Z,17Z)-eicosapentaenoyl-CoA [cytosol] <-> (5Z,8Z,11Z,14Z,17Z)-eicosapentaenoyl-CoA [peroxisome]. Fatty Acid Intracellular Transport, no gene assigned. MetaNetX MNXR104902.
- 26-hydroxycholesterol [endoplasmic reticulum] -> 26-hydroxycholesterol [mitochondria]. 27 Hydroxy Cholesterol Transport, no gene assigned. MetaNetX MNXR105232. Closed in the default model.
- 26-hydroxycholesterol [mitochondria] -> 26-hydroxycholesterol [cytosol]. Transport of 26-Hydroxycholesterol, Intracellular, no gene assigned. Closed in the default model.
- 26-hydroxycholesterol [cytosol] -> 26-hydroxycholesterol [extracellular]. Transport of 26-Hydroxycholesterol, Extracellular Space, within Lipoproteins, no gene assigned. PMID 10998465.
- cholest-5-ene-3beta,7alpha,24(S)-triol [endoplasmic reticulum] -> cholest-5-ene-3beta,7alpha,24(S)-triol [cytosol]. 24 Trihydroxy Cholesterol Transport (EC 6.2.1.7), no gene assigned. MetaNetX MNXR105239. Closed in the default model.
- cholest-5-ene-3beta,7alpha,24(S)-triol [cytosol] -> cholest-5-ene-3beta,7alpha,24(S)-triol [extracellular]. 24 Trihydroxy Cholesterol Transport (EC 6.2.1.7), no gene assigned. MetaNetX MNXR105239. Closed in the default model.
- cholest-5-ene-3beta,7alpha,25-triol [endoplasmic reticulum] -> cholest-5-ene-3beta,7alpha,25-triol [cytosol]. 25 Trihydroxy Cholesterol Transport (EC 6.2.1.7), no gene assigned. MetaNetX MNXR105240. Closed in the default model.
- cholest-5-ene-3beta,7alpha,25-triol [cytosol] -> cholest-5-ene-3beta,7alpha,25-triol [extracellular]. 25 Trihydroxy Cholesterol Transport (EC 6.2.1.7), no gene assigned. MetaNetX MNXR105240. Closed in the default model.
- cholest-5-ene-3beta,7alpha,27-triol [endoplasmic reticulum] -> cholest-5-ene-3beta,7alpha,27-triol [cytosol]. 27 Trihydroxy Cholesterol Transport, no gene assigned. MetaNetX MNXR105241. Closed in the default model.
- cholest-5-ene-3beta,7alpha,27-triol [cytosol] -> cholest-5-ene-3beta,7alpha,27-triol [extracellular]. 27 Trihydroxy Cholesterol Transport, no gene assigned. MetaNetX MNXR105241. Closed in the default model.
- arachidonate [lysosome] -> arachidonate [endoplasmic reticulum]. Transport Reaction, no gene assigned. PMID 11023036, 12739169, 12856180, 12883891, 1554704, 18021224, 4553030, 793184, 8725559, 8781017. MetaNetX MNXR95918.
- palmitate [lysosome] -> palmitate [endoplasmic reticulum]. Transport Reaction, no gene assigned. PMID 11023036, 12739169, 12856180, 12883891, 1554704, 18021224, 4553030, 793184, 8725559, 8781017. Closed in the default model.
- stearidonic acid [lysosome] -> stearidonic acid [endoplasmic reticulum]. Solute Carrier Family 27 (Fatty Acid Transporter), Member 5 Tcdb:4.C.1.1.5 Tcdb:4.C.1.1.8, encoded by SLC27A5. PMID 11023036, 12739169, 12856180, 12883891, 1554704, 18021224, 4553030, 793184, 8725559, 8781017. MetaNetX MNXR104604.
- linoleate [lysosome] -> linoleate [endoplasmic reticulum]. Vesicular Transport, no gene assigned. PMID 11023036, 12739169, 12856180, 12883891, 1554704, 18021224, 4553030, 793184, 8725559, 8781017. MetaNetX MNXR101107.
- choloyl-CoA [endoplasmic reticulum] <-> choloyl-CoA [cytosol]. Postulated Transport Reaction, no gene assigned. PMID 10884298, 6469982. MetaNetX MNXR105412.